Pathway: Biosynthesis of cofactors - Shewanella baltica BA175 (part 2 of 2)
KEGG pathway sbb01240
Organism: Shewanella baltica BA175 (Prokaryotes > Bacteria > other Gammaproteobacteria > Shewanella)
Projected from a reference pathway through KEGG orthologs, so not all of it need apply to this organism.

[Pyridoxal phosphate biosynthesis, erythrose-4P => pyridoxal-P (module M00124, complete in this genome)]
Step 6: 3-Amino-2-oxopropyl phosphate => Pyridoxine phosphate. 3-Amino-2-oxopropyl phosphate + 1-Deoxy-D-xylulose 5-phosphate <=> Pyridoxine phosphate + Orthophosphate + 2 H2O (R05838, EC 2.6.99.2). Catalysed by pyridoxine 5-phosphate synthase: Sbal175_3079.
Step 7: Pyridoxine phosphate => Pyridoxal phosphate. Pyridoxine phosphate + Oxygen <=> Hydrogen peroxide + Pyridoxal phosphate (R00278, EC 1.4.3.5). Catalysed by pyridoxamine 5'-phosphate oxidase: Sbal175_2574.

[Pyrimidine ribonucleotide biosynthesis, UMP => UDP/UTP,CDP/CTP (module M00052, complete in this genome)]
Step 1: UMP <=> UDP. ATP + UMP <=> ADP + UDP (R00158, EC 2.7.4.22). Catalysed by uridylate kinase: Sbal175_2881.
Step 2: UDP <=> UTP. ATP + UDP <=> ADP + UTP (R00156, EC 2.7.4.6). Catalysed by nucleoside-diphosphate kinase: Sbal175_1994.
Step 3: UTP => CTP. ATP + UTP + Ammonia <=> ADP + Orthophosphate + CTP (R00571, EC 6.3.4.2). Catalysed by CTP synthase: Sbal175_1224. Alternatively: ATP + UTP + L-Glutamine + H2O <=> ADP + Orthophosphate + CTP + L-Glutamate (R00573, EC 6.3.4.2). Catalysed by CTP synthase: Sbal175_1224.
Step 4: CTP <=> CDP. ATP + CDP <=> ADP + CTP (R00570, EC 2.7.4.6). Catalysed by nucleoside-diphosphate kinase: Sbal175_1994.

[NAD biosynthesis, aspartate => quinolinate => NAD (module M00115, complete in this genome)]
Step 1: L-Aspartate => Iminoaspartate. L-Aspartate + Oxygen <=> Iminoaspartate + Hydrogen peroxide (R00481, EC 1.4.3.16). Catalysed by L-aspartate oxidase: Sbal175_3089.
Step 2: Iminoaspartate => Quinolinate. Quinolinate + 2 H2O + Orthophosphate <=> Iminoaspartate + Glycerone phosphate (R04292, EC 2.5.1.72). Catalysed by quinolinate synthase: Sbal175_2267.
Step 3: Quinolinate => Nicotinate D-ribonucleotide. Nicotinate D-ribonucleotide + Diphosphate + CO2 <=> Quinolinate + 5-Phospho-alpha-D-ribose 1-diphosphate (R03348, EC 2.4.2.19). Catalysed by nicotinate-nucleotide pyrophosphorylase (carboxylating): Sbal175_0489.
Step 4: Nicotinate D-ribonucleotide => Deamino-NAD+. ATP + Nicotinate D-ribonucleotide <=> Diphosphate + Deamino-NAD+ (R03005, EC 2.7.7.18). Catalysed by nicotinate-nucleotide adenylyltransferase: Sbal175_1093.
Step 5: Deamino-NAD+ => NAD+. ATP + Deamino-NAD+ + Ammonia <=> AMP + Diphosphate + NAD+ (R00189, EC 6.3.1.5). Catalysed by NAD+ synthase: Sbal175_1785.

[Coenzyme A biosynthesis, pantothenate => CoA (module M00120, complete in this genome)]
Step 1: Pantothenate => D-4'-Phosphopantothenate. ATP + Pantothenate <=> ADP + D-4'-Phosphopantothenate (R03018, EC 2.7.1.33). Catalysed by type I pantothenate kinase: Sbal175_0224.
Step 2: D-4'-Phosphopantothenate => (R)-4'-Phosphopantothenoyl-L-cysteine. CTP + D-4'-Phosphopantothenate + L-Cysteine <=> CMP + Diphosphate + (R)-4'-Phosphopantothenoyl-L-cysteine (R04231, EC 6.3.2.5). Catalysed by phosphopantothenoylcysteine decarboxylase / phosphopantothenate---cysteine ligase: Sbal175_3864.
Step 3: (R)-4'-Phosphopantothenoyl-L-cysteine => Pantetheine 4'-phosphate. (R)-4'-Phosphopantothenoyl-L-cysteine <=> Pantetheine 4'-phosphate + CO2 (R03269, EC 4.1.1.36). Catalysed by phosphopantothenoylcysteine decarboxylase / phosphopantothenate---cysteine ligase: Sbal175_3864.
Step 4: Pantetheine 4'-phosphate => Dephospho-CoA. ATP + Pantetheine 4'-phosphate <=> Diphosphate + Dephospho-CoA (R03035, EC 2.7.7.3). Catalysed by pantetheine-phosphate adenylyltransferase: Sbal175_4259.
Step 5: Dephospho-CoA => CoA. ATP + Dephospho-CoA <=> ADP + CoA (R00130, EC 2.7.1.24). Catalysed by dephospho-CoA kinase: Sbal175_0484.

[Biotin biosynthesis, pimeloyl-ACP/CoA => biotin (module M00123, complete in this genome)]
Step 1: Pimeloyl-[acyl-carrier protein] => 8-Amino-7-oxononanoate. Pimeloyl-[acyl-carrier protein] + L-Alanine <=> 8-Amino-7-oxononanoate + Acyl-carrier protein + CO2 (R10124, EC 2.3.1.47). Catalysed by 8-amino-7-oxononanoate synthase: Sbal175_2585.
Step 2: New starting compound: Pimeloyl-CoA => 8-Amino-7-oxononanoate. Pimeloyl-CoA + L-Alanine <=> 8-Amino-7-oxononanoate + CoA + CO2 (R03210, EC 2.3.1.47). Catalysed by 8-amino-7-oxononanoate synthase: Sbal175_2585.
Step 3: 8-Amino-7-oxononanoate => 7,8-Diaminononanoate. S-Adenosyl-L-methionine + 8-Amino-7-oxononanoate <=> S-Adenosyl-4-methylthio-2-oxobutanoate + 7,8-Diaminononanoate (R03231, EC 2.6.1.62). Catalysed by adenosylmethionine---8-amino-7-oxononanoate aminotransferase: Sbal175_2587.
Step 4: 7,8-Diaminononanoate => Dethiobiotin. ATP + 7,8-Diaminononanoate + CO2 <=> ADP + Orthophosphate + Dethiobiotin (R03182, EC 6.3.3.3). Catalysed by dethiobiotin synthetase: Sbal175_2583.
Step 5: Dethiobiotin => Biotin. Dethiobiotin + Sulfur donor + 2 S-Adenosyl-L-methionine + 2 e- + 2 H+ <=> Biotin + 2 L-Methionine + 2 5'-Deoxyadenosine (R01078, EC 2.8.1.6). Catalysed by biotin synthase: Sbal175_2586.

[Molybdenum cofactor biosynthesis, GTP => molybdenum cofactor (module M00880, complete in this genome)]
Step 1: GTP => (8S)-3',8-Cyclo-7,8-dihydroguanosine 5'-triphosphate. GTP + S-Adenosyl-L-methionine + Reduced acceptor <=> (8S)-3',8-Cyclo-7,8-dihydroguanosine 5'-triphosphate + 5'-Deoxyadenosine + L-Methionine + Acceptor (R09394, EC 4.1.99.22). Catalysed by GTP 3',8-cyclase: Sbal175_3967, Sbal175_4250.
Step 2: (8S)-3',8-Cyclo-7,8-dihydroguanosine 5'-triphosphate => Precursor Z. (8S)-3',8-Cyclo-7,8-dihydroguanosine 5'-triphosphate + H2O <=> Precursor Z + Diphosphate (R11372, EC 4.6.1.17). Catalysed by cyclic pyranopterin monophosphate synthase: Sbal175_3966.
Step 3: Precursor Z => Molybdopterin. Precursor Z + 2 Thiocarboxy-[sulfur-carrier protein] <=> Molybdopterin + 2 Sulfur-carrier protein (R09395, EC 2.8.1.12). Catalysed by molybdopterin synthase catalytic subunit: Sbal175_3964.
Step 4: Molybdopterin => Adenylated molybdopterin. ATP + Molybdopterin <=> Diphosphate + Adenylated molybdopterin (R09726, EC 2.7.7.75). Catalysed by molybdopterin adenylyltransferase: Sbal175_0073.
Step 5: Adenylated molybdopterin => Molybdoenzyme molybdenum cofactor. Adenylated molybdopterin + Molybdate <=> Molybdoenzyme molybdenum cofactor + AMP + H2O (R09735, EC 2.10.1.1). Catalysed by molybdopterin molybdotransferase: Sbal175_0171, Sbal175_4249.

[Adenine ribonucleotide biosynthesis, IMP => ADP,ATP (module M00049, complete in this genome)]
Step 1: IMP => N6-(1,2-Dicarboxyethyl)-AMP. GTP + IMP + L-Aspartate <=> GDP + Orthophosphate + N6-(1,2-Dicarboxyethyl)-AMP (R01135, EC 6.3.4.4). Catalysed by adenylosuccinate synthase: Sbal175_0790, Sbal175_1174.
Step 2: N6-(1,2-Dicarboxyethyl)-AMP => AMP. N6-(1,2-Dicarboxyethyl)-AMP <=> Fumarate + AMP (R01083, EC 4.3.2.2). Catalysed by adenylosuccinate lyase: Sbal175_1898.
Step 3: AMP => ADP. ATP + AMP <=> 2 ADP (R00127, EC 2.7.4.3). Catalysed by adenylate kinase: Sbal175_1782.
Step 4: ADP => ATP. ATP + NDP <=> ADP + Nucleoside triphosphate (R00331, EC 2.7.4.6). Catalysed by nucleoside-diphosphate kinase: Sbal175_1994.

[C1-unit interconversion, prokaryotes (module M00140, complete in this genome)]
Step 1: Tetrahydrofolate => 5,10-Methylenetetrahydrofolate. 5,10-Methylenetetrahydrofolate + Glycine + H2O <=> Tetrahydrofolate + L-Serine (R00945, EC 2.1.2.1). Catalysed by glycine hydroxymethyltransferase: Sbal175_1200.
Step 2: 5,10-Methylenetetrahydrofolate <=> 5,10-Methenyltetrahydrofolate. 5,10-Methylenetetrahydrofolate + NADP+ <=> 5,10-Methenyltetrahydrofolate + NADPH (R01220, EC 1.5.1.5). Catalysed by methylenetetrahydrofolate dehydrogenase (NADP+) / methenyltetrahydrofolate cyclohydrolase: Sbal175_2736.
Step 3: 5,10-Methenyltetrahydrofolate <=> 10-Formyltetrahydrofolate. 5,10-Methenyltetrahydrofolate + H2O <=> 10-Formyltetrahydrofolate + H+ (R01655, EC 3.5.4.9). Catalysed by methylenetetrahydrofolate dehydrogenase (NADP+) / methenyltetrahydrofolate cyclohydrolase: Sbal175_2736.
Step 4: 10-Formyltetrahydrofolate => Tetrahydrofolate. Tetrahydrofolate + Formate + ATP <=> ADP + Orthophosphate + 10-Formyltetrahydrofolate (R00943, EC 6.3.4.3). Catalysed by formate--tetrahydrofolate ligase: Sbal175_3726.

[Lipoic acid biosynthesis, plants and bacteria, octanoyl-ACP => dihydrolipoyl-E2/H (module M00881, complete in this genome)]
Step 1: Octanoyl-[acp] => [Lipoyl-carrier protein E2]-N6-octanoyl-L-lysine. Octanoyl-[acp] + Lipoyl-carrier protein E2 <=> [Lipoyl-carrier protein E2]-N6-octanoyl-L-lysine + Acyl-carrier protein (R12427, EC 2.3.1.181). Catalysed by lipoyl(octanoyl) transferase: Sbal175_1084.
Step 2: [Lipoyl-carrier protein E2]-N6-octanoyl-L-lysine => Enzyme N6-(dihydrolipoyl)lysine. [Lipoyl-carrier protein E2]-N6-octanoyl-L-lysine + [Fe-S] cluster scaffold protein carrying a [4Fe-4S]2+ cluster + 2 S-Adenosyl-L-methionine + 2 Reduced [2Fe-2S] ferredoxin + 8 H+ <=> Enzyme N6-(dihydrolipoyl)lysine + [Fe-S] cluster scaffold protein + 2 Hydrogen sulfide + 4 Fe2+ + 2 L-Methionine + 2 5'-Deoxyadenosine + 2 Oxidized [2Fe-2S] ferredoxin (R12423, EC 2.8.1.8). Catalysed by lipoyl synthase: Sbal175_1083.
Step 3: From the substrate of step 1: Octanoyl-[acp] => [Glycine cleavage system H]-N6-octanoyl-L-lysine. Octanoyl-[acp] + Glycine cleavage system H <=> [Glycine cleavage system H]-N6-octanoyl-L-lysine + Acyl-carrier protein (R12428, EC 2.3.1.181). Catalysed by lipoyl(octanoyl) transferase: Sbal175_1084.
Step 4: [Glycine cleavage system H]-N6-octanoyl-L-lysine => Dihydrolipoylprotein. [Glycine cleavage system H]-N6-octanoyl-L-lysine + [Fe-S] cluster scaffold protein carrying a [4Fe-4S]2+ cluster + 2 S-Adenosyl-L-methionine + 2 Reduced [2Fe-2S] ferredoxin + 8 H+ <=> Dihydrolipoylprotein + [Fe-S] cluster scaffold protein + 2 Hydrogen sulfide + 4 Fe2+ + 2 L-Methionine + 2 5'-Deoxyadenosine + 2 Oxidized [2Fe-2S] ferredoxin (R12424, EC 2.8.1.8). Catalysed by lipoyl synthase: Sbal175_1083.

[Glutathione biosynthesis, glutamate => glutathione (module M00118, complete in this genome)]
Step 1: L-Glutamate => gamma-L-Glutamyl-L-cysteine. ATP + L-Glutamate + L-Cysteine <=> ADP + Orthophosphate + gamma-L-Glutamyl-L-cysteine (R00894, EC 6.3.2.2). Catalysed by glutamate---cysteine ligase: Sbal175_3235.
Step 2: gamma-L-Glutamyl-L-cysteine => Glutathione. ATP + gamma-L-Glutamyl-L-cysteine + Glycine <=> ADP + Orthophosphate + Glutathione (R00497, EC 6.3.2.3). Catalysed by glutathione synthase: Sbal175_0842.

[Pimeloyl-ACP biosynthesis, BioC-BioH pathway, malonyl-ACP => pimeloyl-ACP (module M00572, partly present)]
Step 1: Malonyl-[acyl-carrier protein] => Malonyl-[acp] methyl ester. S-Adenosyl-L-methionine + Malonyl-[acyl-carrier protein] <=> S-Adenosyl-L-homocysteine + Malonyl-[acp] methyl ester (R09543, EC 2.1.1.197). Catalysed by malonyl-CoA O-methyltransferase: Sbal175_2584.
Step 2: Malonyl-[acp] methyl ester => 3-Ketoglutaryl-[acp] methyl ester. Malonyl-[acp] methyl ester + Malonyl-[acyl-carrier protein] <=> 3-Ketoglutaryl-[acp] methyl ester + CO2 + Acyl-carrier protein (R10115, EC 2.3.1.179, 2.3.1.41). Catalysed by 3-oxoacyl-[acyl-carrier-protein] synthase I: Sbal175_1607, Sbal175_3915; 3-oxoacyl-[acyl-carrier-protein] synthase II: Sbal175_2619, Sbal175_3918.
Step 3: 3-Ketoglutaryl-[acp] methyl ester => 3-Hydroxyglutaryl-[acp] methyl ester. 3-Ketoglutaryl-[acp] methyl ester + NADPH + H+ <=> 3-Hydroxyglutaryl-[acp] methyl ester + NADP+ (R10116, EC 1.1.1.100). Catalysed by 3-oxoacyl-[acyl-carrier protein] reductase: Sbal175_1387, Sbal175_2621, Sbal175_2830, Sbal175_3917, Sbal175_4181.
Step 4: 3-Hydroxyglutaryl-[acp] methyl ester => Enoylglutaryl-[acp] methyl ester. 3-Hydroxyglutaryl-[acp] methyl ester <=> Enoylglutaryl-[acp] methyl ester + H2O (R10117, EC 4.2.1.59). Catalysed by 3-hydroxyacyl-[acyl-carrier-protein] dehydratase: Sbal175_2872.
Step 5: Enoylglutaryl-[acp] methyl ester => Glutaryl-[acp] methyl ester. Reaction R10118. No gene is listed for this step.
Step 6: Glutaryl-[acp] methyl ester => 3-Ketopimeloyl-[acp] methyl ester. Glutaryl-[acp] methyl ester + Malonyl-[acyl-carrier protein] <=> 3-Ketopimeloyl-[acp] methyl ester + CO2 + Acyl-carrier protein (R10119, EC 2.3.1.179, 2.3.1.41). Catalysed by 3-oxoacyl-[acyl-carrier-protein] synthase I: Sbal175_1607, Sbal175_3915; 3-oxoacyl-[acyl-carrier-protein] synthase II: Sbal175_2619, Sbal175_3918.
Step 7: 3-Ketopimeloyl-[acp] methyl ester => 3-Hydroxypimeloyl-[acp] methyl ester. 3-Ketopimeloyl-[acp] methyl ester + NADPH + H+ <=> 3-Hydroxypimeloyl-[acp] methyl ester + NADP+ (R10120, EC 1.1.1.100). Catalysed by 3-oxoacyl-[acyl-carrier protein] reductase: Sbal175_1387, Sbal175_2621, Sbal175_2830, Sbal175_3917, Sbal175_4181.
Step 8: 3-Hydroxypimeloyl-[acp] methyl ester => Enoylpimeloyl-[acp] methyl ester. 3-Hydroxypimeloyl-[acp] methyl ester <=> Enoylpimeloyl-[acp] methyl ester + H2O (R10121, EC 4.2.1.59). Catalysed by 3-hydroxyacyl-[acyl-carrier-protein] dehydratase: Sbal175_2872.
Step 9: Enoylpimeloyl-[acp] methyl ester => Pimeloyl-[acyl-carrier protein] methyl ester. Reaction R10122. No gene is listed for this step.
Step 10: Pimeloyl-[acyl-carrier protein] methyl ester => Pimeloyl-[acyl-carrier protein]. Pimeloyl-[acyl-carrier protein] methyl ester + H2O <=> Pimeloyl-[acyl-carrier protein] + Methanol (R09725, EC 3.1.1.85). Catalysed by pimeloyl-[acyl-carrier protein] methyl ester esterase: Sbal175_4107.

[Siroheme biosynthesis, glutamyl-tRNA => siroheme (module M00846, partly present)]
Step 1: L-Glutamyl-tRNA(Glu) => (S)-4-Amino-5-oxopentanoate. Reaction R04109 (Sbal175_3530), as in step 2 of module M00121.
Step 2: (S)-4-Amino-5-oxopentanoate => 5-Aminolevulinate. Reaction R02272 (Sbal175_3123), as in step 3 of module M00121.
Step 3: 5-Aminolevulinate => Porphobilinogen. Reaction R00036 (Sbal175_0505, Sbal175_2496), as in step 4 of module M00121.
Step 4: Porphobilinogen => Hydroxymethylbilane. Reaction R00084 (Sbal175_0410), as in step 5 of module M00121.
Step 5: Hydroxymethylbilane => Uroporphyrinogen III. Reaction R03165 (Sbal175_0409), as in step 6 of module M00121.
Step 6: Uroporphyrinogen III => Precorrin 2. 2 S-Adenosyl-L-methionine + Uroporphyrinogen III <=> 2 S-Adenosyl-L-homocysteine + Precorrin 2 (R03194, EC 2.1.1.107). Catalysed by uroporphyrin-III C-methyltransferase: Sbal175_0957; uroporphyrin-III C-methyltransferase: Sbal175_0408.
Step 7: Precorrin 2 => Sirohydrochlorin. Precorrin 2 + NAD+ <=> Sirohydrochlorin + NADH + H+ (R03947, EC 1.3.1.76). Catalysed by precorrin-2 dehydrogenase: Sbal175_1570.
Step 8: Sirohydrochlorin => Siroheme. Reaction R02864. No gene is listed for this step.

[De novo pyrimidine biosynthesis, glutamine (+ PRPP) => UMP (module M00051, partly present)]
Step 1: L-Glutamine => Carbamoyl phosphate. 2 ATP + L-Glutamine + HCO3- + H2O <=> 2 ADP + Orthophosphate + L-Glutamate + Carbamoyl phosphate (R00575, EC 6.3.5.5). Catalysed by carbamoyl-phosphate synthase large subunit: Sbal175_1060; carbamoyl-phosphate synthase small subunit: Sbal175_1059.
Step 2: Carbamoyl phosphate => N-Carbamoyl-L-aspartate. Carbamoyl phosphate + L-Aspartate <=> Orthophosphate + N-Carbamoyl-L-aspartate (R01397, EC 2.1.3.2). Catalysed by aspartate carbamoyltransferase catalytic subunit: Sbal175_3122.
Step 3: N-Carbamoyl-L-aspartate => (S)-Dihydroorotate. (S)-Dihydroorotate + H2O <=> N-Carbamoyl-L-aspartate (R01993, EC 3.5.2.3). Catalysed by dihydroorotase: Sbal175_1022.
Step 4: (S)-Dihydroorotate => Orotate. (S)-Dihydroorotate + Quinone <=> Orotate + Hydroquinone (R01868, EC 1.3.5.2). Catalysed by dihydroorotate dehydrogenase: Sbal175_1939.
Step 5: Orotate + 5-Phospho-alpha-D-ribose 1-diphosphate => Orotidine 5'-phosphate. Orotidine 5'-phosphate + Diphosphate <=> Orotate + 5-Phospho-alpha-D-ribose 1-diphosphate (R01870, EC 2.4.2.10). Catalysed by orotate phosphoribosyltransferase: Sbal175_3869.
Step 6: Orotidine 5'-phosphate => UMP. Orotidine 5'-phosphate <=> UMP + CO2 (R00965, EC 4.1.1.23). Catalysed by orotidine-5'-phosphate decarboxylase: Sbal175_2132.

[Pantothenate biosynthesis, valine/L-aspartate => pantothenate (module M00119, partly present)]
Step 1: L-Valine <=> 3-Methyl-2-oxobutanoic acid. L-Valine + 2-Oxoglutarate <=> 3-Methyl-2-oxobutanoic acid + L-Glutamate (R01214, EC 2.6.1.42). Catalysed by branched-chain amino acid aminotransferase: Sbal175_0358.
Step 2: 3-Methyl-2-oxobutanoic acid => 2-Dehydropantoate. 5,10-Methylenetetrahydrofolate + 3-Methyl-2-oxobutanoic acid + H2O <=> Tetrahydrofolate + 2-Dehydropantoate (R01226, EC 2.1.2.11). Catalysed by 3-methyl-2-oxobutanoate hydroxymethyltransferase: Sbal175_0871, Sbal175_1495.
Step 3: 2-Dehydropantoate => (R)-Pantoate. (R)-Pantoate + NADP+ <=> 2-Dehydropantoate + NADPH + H+ (R02472, EC 1.1.1.169). Catalysed by 2-dehydropantoate 2-reductase: Sbal175_3517.
Step 4: New starting compound: L-Aspartate => beta-Alanine. Reaction R00489. No gene is listed for this step.
Step 5: (R)-Pantoate + beta-Alanine => Pantothenate. ATP + (R)-Pantoate + beta-Alanine <=> AMP + Diphosphate + Pantothenate (R02473, EC 6.3.2.1). Catalysed by pantoate--beta-alanine ligase: Sbal175_0870.

[Further reactions]
Coproporphyrin III => Fe-coproporphyrin III. Fe-coproporphyrin III + 2 H+ <=> Coproporphyrin III + Fe2+ (R11329, EC 4.99.1.9). Catalysed by protoporphyrin/coproporphyrin ferrochelatase: Sbal175_1324, Sbal175_1783.
3-Hydroxy-L-kynurenine => 3-Hydroxyanthranilate. 3-Hydroxy-L-kynurenine + H2O <=> 3-Hydroxyanthranilate + L-Alanine (R02668, EC 3.7.1.3). Catalysed by kynureninase: Sbal175_3945.
D-Glucose 1-phosphate => UDP-glucose. UTP + D-Glucose 1-phosphate <=> Diphosphate + UDP-glucose (R00289, EC 2.7.7.9). Catalysed by UTP--glucose-1-phosphate uridylyltransferase: Sbal175_2850.
UDP-glucose => UDP-glucuronate. UDP-glucose + H2O + 2 NAD+ <=> UDP-glucuronate + 2 NADH + 2 H+ (R00286, EC 1.1.1.22). Catalysed by UDPglucose 6-dehydrogenase: Sbal175_0661, Sbal175_4256.
Thiamin monophosphate => Thiamine. Thiamin monophosphate + H2O <=> Thiamine + Orthophosphate (R02135, EC 3.1.3.1). Catalysed by alkaline phosphatase: Sbal175_0750, Sbal175_0751, Sbal175_0841.
8-Amino-7-(carboxyamino)nonanoate => Dethiobiotin. 8-Amino-7-(carboxyamino)nonanoate + ATP <=> Dethiobiotin + ADP + Orthophosphate (R12934, EC 6.3.3.3). Catalysed by dethiobiotin synthetase: Sbal175_2583.
Chorismate => 4-Amino-4-deoxychorismate. Chorismate + L-Glutamine <=> 4-Amino-4-deoxychorismate + L-Glutamate (R01716, EC 2.6.1.85). Catalysed by para-aminobenzoate synthetase component II: Sbal175_3679; para-aminobenzoate synthetase component I: Sbal175_2436.
4-Amino-4-deoxychorismate => 4-Aminobenzoate. 4-Amino-4-deoxychorismate <=> 4-Aminobenzoate + Pyruvate (R05553, EC 4.1.3.38). Catalysed by 4-amino-4-deoxychorismate lyase: Sbal175_1917.
Heme => Heme O. Heme + H2O + trans,trans-Farnesyl diphosphate <=> Heme O + Diphosphate (R07411, EC 2.5.1.141). Catalysed by heme o synthase: Sbal175_4100, Sbal175_4176.
Heme O => Heme A. Heme O + H2O + 2 Acceptor <=> Heme A + 2 Reduced acceptor (R07412, EC 1.17.99.9). Catalysed by heme a synthase: Sbal175_4099.
GTP => 7,8-Dihydroneopterin 3'-triphosphate. GTP + H2O <=> 7,8-Dihydroneopterin 3'-triphosphate + Formate (R00424, EC 3.5.4.16). Catalysed by GTP cyclohydrolase IA: Sbal175_3868.
4-Methyl-5-(2-phosphooxyethyl)thiazole + 4-Amino-5-hydroxymethyl-2-methylpyrimidine diphosphate => Thiamin monophosphate. 4-Amino-5-hydroxymethyl-2-methylpyrimidine diphosphate + 4-Methyl-5-(2-phosphooxyethyl)thiazole <=> Diphosphate + Thiamin monophosphate (R03223, EC 2.5.1.3). Catalysed by hydroxymethylpyrimidine kinase / phosphomethylpyrimidine kinase / thiamine-phosphate diphosphorylase: Sbal175_2086.
NAD+ => NADP+. ATP + NAD+ <=> ADP + NADP+ (R00104, EC 2.7.1.23). Catalysed by NAD+ kinase: Sbal175_2982.
6-Hydroxymethyl-7,8-dihydropterin diphosphate => N-[(7,8-Dihydropterin-6-yl)methyl]-4-(beta-D-ribofuranosyl)aniline 5'-phosphate. 6-Hydroxymethyl-7,8-dihydropterin diphosphate + 4-(beta-D-Ribofuranosyl)aniline 5'-phosphate <=> N-[(7,8-Dihydropterin-6-yl)methyl]-4-(beta-D-ribofuranosyl)aniline 5'-phosphate + Diphosphate (R10339, EC 2.5.1.105). Catalysed by 7,8-dihydropterin-6-yl-methyl-4-(beta-D-ribofuranosyl)aminobenzene 5'-phosphate synthase: Sbal175_2223.
Dihydrofolate <=> Folate. Dihydrofolate + NAD+ <=> Folate + NADH + H+ (R02235, EC 1.5.1.3). Catalysed by dihydrofolate reductase: Sbal175_3293.
Folate => Tetrahydrofolate. Tetrahydrofolate + 2 NAD+ <=> Folate + 2 NADH + 2 H+ (R00937, EC 1.5.1.3). Catalysed by dihydrofolate reductase: Sbal175_3293.
Tetrahydrofolate <=> THF-L-glutamate. ATP + Tetrahydrofolate + L-Glutamate <=> ADP + Orthophosphate + THF-L-glutamate (R00942, EC 6.3.2.17). Catalysed by dihydrofolate synthase / folylpolyglutamate synthase: Sbal175_1612.
Folate => Tetrahydrofolate. Tetrahydrofolate + 2 NADP+ <=> Folate + 2 NADPH + 2 H+ (R00940, EC 1.5.1.3). Catalysed by dihydrofolate reductase: Sbal175_3293.
Dihydrofolate <=> Folate. Dihydrofolate + NADP+ <=> Folate + NADPH + H+ (R02236, EC 1.5.1.3). Catalysed by dihydrofolate reductase: Sbal175_3293.
UDP-glucuronate <=> UDP-D-galacturonate (R01385, EC 5.1.3.6). Catalysed by UDP-glucuronate 4-epimerase: Sbal175_4257.
4-Amino-5-hydroxymethyl-2-methylpyrimidine => 4-Amino-2-methyl-5-(phosphooxymethyl)pyrimidine. ATP + 4-Amino-5-hydroxymethyl-2-methylpyrimidine <=> ADP + 4-Amino-2-methyl-5-(phosphooxymethyl)pyrimidine (R03471, EC 2.7.1.49). Catalysed by hydroxymethylpyrimidine kinase / phosphomethylpyrimidine kinase / thiamine-phosphate diphosphorylase: Sbal175_2086.
Enzyme N6-(dihydrolipoyl)lysine <=> Enzyme N6-(lipoyl)lysine. Enzyme N6-(dihydrolipoyl)lysine + NAD+ <=> Enzyme N6-(lipoyl)lysine + NADH + H+ (R07618, EC 1.8.1.4). Catalysed by dihydrolipoyl dehydrogenase: Sbal175_0495.
L-Methionine => S-Adenosyl-L-methionine. Orthophosphate + Diphosphate + S-Adenosyl-L-methionine <=> ATP + L-Methionine + H2O (R00177, EC 2.5.1.6). Catalysed by S-adenosylmethionine synthetase: Sbal175_0531, Sbal175_3447.
Cob(I)alamin => Cobamide coenzyme. ATP + Cob(I)alamin <=> Triphosphate + Cobamide coenzyme (R01492, EC 2.5.1.17). Catalysed by cob(I)alamin adenosyltransferase: Sbal175_1012.
3-(4-Hydroxyphenyl)pyruvate => Homogentisate. 3-(4-Hydroxyphenyl)pyruvate + Oxygen <=> Homogentisate + CO2 (R02521, EC 1.13.11.27). Catalysed by 4-hydroxyphenylpyruvate dioxygenase: Sbal175_1714.
L-Cysteine => [Enzyme]-S-sulfanylcysteine. [Enzyme]-cysteine + L-Cysteine <=> [Enzyme]-S-sulfanylcysteine + L-Alanine (R07460, EC 2.8.1.7). Catalysed by cysteine desulfurase: Sbal175_1985.
7,8-Dihydrobiopterin => Tetrahydrobiopterin. Tetrahydrobiopterin + NADP+ <=> 7,8-Dihydrobiopterin + NADPH + H+ (R11765, EC 1.5.1.3). Catalysed by dihydrofolate reductase: Sbal175_3293.
THF-polyglutamate <=> THF-polyglutamate. ATP + THF-polyglutamate(n) + L-Glutamate <=> ADP + Orthophosphate + THF-polyglutamate(n+1) (R04241, EC 6.3.2.17). Catalysed by dihydrofolate synthase / folylpolyglutamate synthase: Sbal175_1612.

[Other genes on the map]
Sbal175_1166: Sterol-binding domain protein [K24843]

[Modules complete in this genome]
Riboflavin biosynthesis, plants and bacteria, GTP => riboflavin/FMN/FAD (M00125)
Tetrahydrofolate biosynthesis, GTP => THF (M00126)
Thiamine biosynthesis, prokaryotes, AIR (+ DXP/tyrosine) => TMP/TPP (M00127)
Adenine ribonucleotide biosynthesis, IMP => ADP,ATP (M00049)
Pyrimidine ribonucleotide biosynthesis, UMP => UDP/UTP,CDP/CTP (M00052)
C1-unit interconversion, prokaryotes (M00140)
NAD biosynthesis, aspartate => quinolinate => NAD (M00115)
Menaquinone biosynthesis, chorismate (+ polyprenyl-PP) => menaquinol (M00116)
Ubiquinone biosynthesis, prokaryotes, chorismate (+ polyprenyl-PP) => ubiquinol (M00117)
Glutathione biosynthesis, glutamate => glutathione (M00118)
Coenzyme A biosynthesis, pantothenate => CoA (M00120)
Heme biosynthesis, plants and bacteria, glutamate => heme (M00121)
Cobalamin biosynthesis, cobyrinate a,c-diamide => cobalamin (M00122)
Biotin biosynthesis, pimeloyl-ACP/CoA => biotin (M00123)
Pyridoxal phosphate biosynthesis, erythrose-4P => pyridoxal-P (M00124)
Lipoic acid biosynthesis, plants and bacteria, octanoyl-ACP => dihydrolipoyl-E2/H (M00881)
Molybdenum cofactor biosynthesis, GTP => molybdenum cofactor (M00880)
Ubiquinone biosynthesis, O2-independent, prokaryotes, chorismate (+ polyprenyl-PP) => ubiquinol (M00989)
